One subsystem of AGORA2 Sutterella wadsworthensis HGA0223, a genome-scale metabolic model of Sutterella wadsworthensis HGA0223, version 2.01: 277 reactions (part 2 of 2).

138. Glycyl-L-methionine diffusion extracellular to periplasm
   Glycyl-L-methionine [extracellular space] ⇌ Glycyl-L-methionine [periplasm]

139. Glycyl-L-methionine transport via ABC system, periplasmatic
   ATP [cytosol] + Glycyl-L-methionine [periplasm] + H2O [cytosol] → ADP [cytosol] + Glycyl-L-methionine [cytosol] + H+ [cytosol] + phosphate [cytosol]

140. Glycylphenylalanine diffusion extracellular to periplasm
   Glycylphenylalanine [extracellular space] ⇌ Glycylphenylalanine [periplasm]

141. Glycyl-L-phenylalanine transport via ABC system, periplasmatic
   ATP [cytosol] + Glycylphenylalanine [periplasm] + H2O [cytosol] → ADP [cytosol] + Glycylphenylalanine [cytosol] + H+ [cytosol] + phosphate [cytosol]

142. Glycylproline diffusion extracellular to periplasm
   Glycylproline [extracellular space] ⇌ Glycylproline [periplasm]

143. Glycyl-L-proline transport via ABC system, periplasmatic
   ATP [cytosol] + Glycylproline [periplasm] + H2O [cytosol] → ADP [cytosol] + Glycylproline [cytosol] + H+ [cytosol] + phosphate [cytosol]

144. Glycyl-L-tyrosine diffusion extracellular to periplasm
   Glycyl-L-tyrosine [extracellular space] ⇌ Glycyl-L-tyrosine [periplasm]

145. Glycyl-L-tyrosine transport via ABC system, periplasmatic
   ATP [cytosol] + Glycyl-L-tyrosine [periplasm] + H2O [cytosol] → ADP [cytosol] + Glycyl-L-tyrosine [cytosol] + H+ [cytosol] + phosphate [cytosol]

146. Glycine diffusion extracellular to periplasm
   Glycine [extracellular space] ⇌ Glycine [periplasm]

147. glycine reversible transport via sodium symport, periplasmatic
   Glycine [periplasm] + Sodium [periplasm] ⇌ Glycine [cytosol] + Sodium [cytosol]

148. Water diffusion extracellular to periplasm
   H2O [extracellular space] ⇌ H2O [periplasm]

149. H2O Transport via Diffusion, periplasmatic
   H2O [periplasm] ⇌ H2O [cytosol]

150. Hexadecanoate (n-C16:0) diffusion extracellular to periplasm
   Hexadecanoate (n-C16:0) [extracellular space] ⇌ Hexadecanoate (n-C16:0) [periplasm]

151. Hexadecanoate transport via proton symport, periplasmatic
   H+ [periplasm] + Hexadecanoate (n-C16:0) [periplasm] → H+ [cytosol] + Hexadecanoate (n-C16:0) [cytosol]

152. hexanesulfonate diffusion extracellular to periplasm
   hexanesulfonate [extracellular space] ⇌ hexanesulfonate [periplasm]

153. hexanesulfonate transport via ABC system, periplasmatic
   ATP [cytosol] + H2O [cytosol] + hexanesulfonate [periplasm] → ADP [cytosol] + H+ [cytosol] + hexanesulfonate [cytosol] + phosphate [cytosol]

154. Mercury (Hg+2) ABC transporter, periplasmatic
   ATP [cytosol] + H2O [cytosol] + Hg2+ [cytosol] → ADP [cytosol] + H+ [cytosol] + Hg2+ [periplasm] + phosphate [cytosol]

155. Hg2+ diffusion extracellular to periplasm
   Hg2+ [extracellular space] ⇌ Hg2+ [periplasm]

156. proton diffusion extracellular to periplasm
   H+ [extracellular space] ⇌ H+ [periplasm]

157. L-isoleucine diffusion extracellular to periplasm
   L-isoleucine [extracellular space] ⇌ L-isoleucine [periplasm]

158. L-isoleucine reversible transport via proton symport, periplasmatic
   H+ [periplasm] + L-isoleucine [periplasm] ⇌ H+ [cytosol] + L-isoleucine [cytosol]

159. Transport of L-Isoleucine  via Sodium Symport, periplasmatic
   L-isoleucine [periplasm] + Sodium [periplasm] → L-isoleucine [cytosol] + Sodium [cytosol]

160. Isethionic acid diffusion extracellular to periplasm
   Isethionic acid [extracellular space] ⇌ Isethionic acid [periplasm]

161. isethionate transport via ABC system, periplasmatic
   ATP [cytosol] + H2O [cytosol] + Isethionic acid [periplasm] → ADP [cytosol] + H+ [cytosol] + Isethionic acid [cytosol] + phosphate [cytosol]

162. L-cysteate(1-) diffusion extracellular to periplasm
   L-cysteate(1-) [extracellular space] ⇌ L-cysteate(1-) [periplasm]

163. L-cysteate transport via ABC system, periplasmatic
   L-cysteate(1-) [periplasm] + ATP [cytosol] + H2O [cytosol] → L-cysteate(1-) [cytosol] + ADP [cytosol] + H+ [cytosol] + phosphate [cytosol]

164. L-leucine diffusion extracellular to periplasm
   L-leucine [extracellular space] ⇌ L-leucine [periplasm]

165. L-leucine reversible transport via proton symport, periplasmatic
   H+ [periplasm] + L-leucine [periplasm] ⇌ H+ [cytosol] + L-leucine [cytosol]

166. Transport of L-Leucine via Sodium Symport, periplasmatic
   L-leucine [periplasm] + Sodium [periplasm] → L-leucine [cytosol] + Sodium [cytosol]

167. L-lysine diffusion extracellular to periplasm
   L-lysine [extracellular space] ⇌ L-lysine [periplasm]

168. Glycodeoxycholic Acid diffusion extracellular to periplasm
   Glycodeoxycholic Acid [extracellular space] ⇌ Glycodeoxycholic Acid [periplasm]

169. Maltose diffusion extracellular to periplasm
   Maltose [extracellular space] ⇌ Maltose [periplasm]

170. maltose transport via PEP:Pyr PTS, periplasmatic
   Maltose [periplasm] + Phosphoenolpyruvate [cytosol] → Maltose 6-phosphate [cytosol] + Pyruvate [cytosol]

171. (S)-malate(2-) diffusion extracellular to periplasm
   L-malate [extracellular space] ⇌ L-malate [periplasm]

172. na1[c]/malate symporter, periplasmatic
   L-malate [periplasm] + Sodium [periplasm] ⇌ L-malate [cytosol] + Sodium [cytosol]

173. L-malate reversible transport via proton symport, periplasmatic
   H+ [periplasm] + L-malate [periplasm] ⇌ H+ [cytosol] + L-malate [cytosol]

174. D-Mannose diffusion extracellular to periplasm
   D-Mannose [extracellular space] ⇌ D-Mannose [periplasm]

175. D-mannose transport via PEP:Pyr PTS, periplasmatic
   D-Mannose [periplasm] + Phosphoenolpyruvate [cytosol] → D-Mannose 6-phosphate [cytosol] + Pyruvate [cytosol]

176. L-methionyl-L-alanine diffusion extracellular to periplasm
   L-methionyl-L-alanine [extracellular space] ⇌ L-methionyl-L-alanine [periplasm]

177. L-methionyl-L-alanine transport via ABC system, periplasmatic
   ATP [cytosol] + H2O [cytosol] + L-methionyl-L-alanine [periplasm] → ADP [cytosol] + H+ [cytosol] + L-methionyl-L-alanine [cytosol] + phosphate [cytosol]

178. L-methionine-R-sulfoxide diffusion extracellular to periplasm
   L-methionine-R-sulfoxide [extracellular space] ⇌ L-methionine-R-sulfoxide [periplasm]

179. L-methionine R-oxide transport via ABC system, periplasmatic
   ATP [cytosol] + H2O [cytosol] + L-methionine-R-sulfoxide [periplasm] → ADP [cytosol] + H+ [cytosol] + L-methionine-R-sulfoxide [cytosol] + phosphate [cytosol]

180. L-Methionine Sulfoxide diffusion extracellular to periplasm
   L-Methionine Sulfoxide [extracellular space] ⇌ L-Methionine Sulfoxide [periplasm]

181. L-methionine S-oxide transport via ABC system, periplasmatic
   ATP [cytosol] + H2O [cytosol] + L-Methionine Sulfoxide [periplasm] → ADP [cytosol] + H+ [cytosol] + L-Methionine Sulfoxide [cytosol] + phosphate [cytosol]

182. D-Methionine diffusion extracellular to periplasm
   D-Methionine [extracellular space] ⇌ D-Methionine [periplasm]

183. D-methionine transport via ABC system, periplasmatic
   ATP [cytosol] + H2O [cytosol] + D-Methionine [periplasm] → ADP [cytosol] + H+ [cytosol] + D-Methionine [cytosol] + phosphate [cytosol]

184. L-methionine diffusion extracellular to periplasm
   L-methionine [extracellular space] ⇌ L-methionine [periplasm]

185. L-methionine transport via ABC system, periplasmatic
   ATP [cytosol] + H2O [cytosol] + L-methionine [periplasm] → ADP [cytosol] + H+ [cytosol] + L-methionine [cytosol] + phosphate [cytosol]

186. magnesium diffusion extracellular to periplasm
   magnesium [extracellular space] ⇌ magnesium [periplasm]

187. magnesium transport via ABC system, periplasmatic
   ATP [cytosol] + H2O [cytosol] + magnesium [periplasm] → ADP [cytosol] + H+ [cytosol] + magnesium [cytosol] + phosphate [cytosol]

188. magnesium transport in/out via permease (no H+), periplasmatic
   magnesium [cytosol] ⇌ magnesium [periplasm]

189. Menaquinone Secretion/ Uptake (Menaquinone 8), periplasmatic
   Menaquinone 8 [cytosol] ⇌ Menaquinone 8 [periplasm]

190. Menaquinone 8 diffusion extracellular to periplasm
   Menaquinone 8 [extracellular space] ⇌ Menaquinone 8 [periplasm]

191. Mn2+ diffusion extracellular to periplasm
   Mn2+ [extracellular space] ⇌ Mn2+ [periplasm]

192. manganese transport in via proton symport, periplasmatic
   H+ [periplasm] + Mn2+ [periplasm] → H+ [cytosol] + Mn2+ [cytosol]

193. D-Mannitol diffusion extracellular to periplasm
   D-Mannitol [extracellular space] ⇌ D-Mannitol [periplasm]

194. mannitol transport via PEP:Pyr PTS, periplasmatic
   D-Mannitol [periplasm] + Phosphoenolpyruvate [cytosol] → D-Mannitol 1-phosphate [cytosol] + Pyruvate [cytosol]

195. 3-(n-Morpholino)Propanesulfonic Acid diffusion extracellular to periplasm
   3-(n-Morpholino)Propanesulfonic Acid [extracellular space] ⇌ 3-(n-Morpholino)Propanesulfonic Acid [periplasm]

196. MOPS transport via ABC system, periplasmatic
   ATP [cytosol] + H2O [cytosol] + 3-(n-Morpholino)Propanesulfonic Acid [periplasm] → ADP [cytosol] + H+ [cytosol] + 3-(n-Morpholino)Propanesulfonic Acid [cytosol] + phosphate [cytosol]

197. methanesulfonate diffusion extracellular to periplasm
   methanesulfonate [extracellular space] ⇌ methanesulfonate [periplasm]

198. methanesulfonate transport via ABC system (periplasm), periplasmatic
   ATP [cytosol] + H2O [cytosol] + methanesulfonate [periplasm] → ADP [cytosol] + H+ [cytosol] + methanesulfonate [cytosol] + phosphate [cytosol]

199. Sodium diffusion extracellular to periplasm
   Sodium [extracellular space] ⇌ Sodium [periplasm]

200. sodium transport out via proton antiport, periplasmatic
   H+ [periplasm] + Sodium [cytosol] → H+ [cytosol] + Sodium [periplasm]

201. Nitrosochloramphenicol diffusion extracellular to periplasm
   Nitrosochloramphenicol [extracellular space] ⇌ Nitrosochloramphenicol [periplasm]

202. Nitrosochloramphenicol transport, reversible, hypothetical reaction, periplasmatic
   Nitrosochloramphenicol [periplasm] ⇌ Nitrosochloramphenicol [cytosol]

203. Transport of Ammonium ion, periplasmatic
   Ammonium [periplasm] ⇌ Ammonium [cytosol]

204. Ammonium diffusion extracellular to periplasm
   Ammonium [extracellular space] ⇌ Ammonium [periplasm]

205. NMN diffusion extracellular to periplasm
   NMN [extracellular space] ⇌ NMN [periplasm]

206. NMN permease, periplasmatic
   NMN [periplasm] → NMN [cytosol]

207. Nitrite diffusion extracellular to periplasm
   Nitrite [extracellular space] ⇌ Nitrite [periplasm]

208. Nitrate diffusion extracellular to periplasm
   Nitrate [extracellular space] ⇌ Nitrate [periplasm]

209. Nitrazepam, Benzalin, Neozepam diffusion extracellular to periplasm
   Nitrazepam, Benzalin, Neozepam [extracellular space] ⇌ Nitrazepam, Benzalin, Neozepam [periplasm]

210. Nitrazepam transport, reversible, hypothetical reaction, periplasmatic
   Nitrazepam, Benzalin, Neozepam [periplasm] ⇌ Nitrazepam, Benzalin, Neozepam [cytosol]

211. O2 transport in via diffusion, periplasmatic
   O2 [periplasm] → O2 [cytosol]

212. O2 diffusion extracellular to periplasm
   O2 [extracellular space] ⇌ O2 [periplasm]

213. octadecanoate (n-C18:0) diffusion extracellular to periplasm
   octadecanoate (n-C18:0) [extracellular space] ⇌ octadecanoate (n-C18:0) [periplasm]

214. Octadecanoate transport via proton symport, periplasmatic
   H+ [periplasm] + octadecanoate (n-C18:0) [periplasm] → H+ [cytosol] + octadecanoate (n-C18:0) [cytosol]

215. Ornithine diffusion extracellular to periplasm
   Ornithine [extracellular space] ⇌ Ornithine [periplasm]

216. putrescine/ornithine antiporter, periplasmatic
   Ornithine [cytosol] + Putrescine [periplasm] ⇌ Ornithine [periplasm] + Putrescine [cytosol]

217. Lead diffusion extracellular to periplasm
   Lead [extracellular space] ⇌ Lead [periplasm]

218. Lead (Pb+2) ABC transporter, periplasmatic
   ATP [cytosol] + H2O [cytosol] + Lead [cytosol] → ADP [cytosol] + H+ [cytosol] + Lead [periplasm] + phosphate [cytosol]

219. p-Cresol diffusion extracellular to periplasm
   p-Cresol [extracellular space] ⇌ p-Cresol [periplasm]

220. p-cresol transport via proton symport, periplasmatic
   H+ [periplasm] + p-Cresol [periplasm] ⇌ H+ [cytosol] + p-Cresol [cytosol]

221. Protoheme diffusion extracellular to periplasm
   Protoheme [extracellular space] ⇌ Protoheme [periplasm]

222. Heme transport via ABC system, periplasmatic
   ATP [cytosol] + H2O [cytosol] + Protoheme [periplasm] → ADP [cytosol] + H+ [cytosol] + Protoheme [cytosol] + phosphate [cytosol]

223. phosphate transport via ABC system, periplasmatic
   ATP [cytosol] + H2O [cytosol] + phosphate [periplasm] → ADP [cytosol] + H+ [cytosol] + 2 phosphate [cytosol]

224. PIt6b irreversible, periplasmatic
   H+ [periplasm] + phosphate [periplasm] → H+ [cytosol] + phosphate [cytosol]

225. PIt7ir, periplasmatic
   3 Sodium [periplasm] + phosphate [periplasm] → 3 Sodium [cytosol] + phosphate [cytosol]

226. hydrogenphosphate diffusion extracellular to periplasm
   phosphate [extracellular space] ⇌ phosphate [periplasm]

227. (R)-Pantothenate diffusion extracellular to periplasm
   (R)-Pantothenate [extracellular space] ⇌ (R)-Pantothenate [periplasm]

228. Pantothenate sodium symporter, periplasmatic
   Sodium [periplasm] + (R)-Pantothenate [periplasm] → Sodium [cytosol] + (R)-Pantothenate [cytosol]

229. Diphosphate export via proton symport, periplasmatic
   H+ [cytosol] + Diphosphate [cytosol] → H+ [periplasm] + Diphosphate [periplasm]

230. Diphosphate diffusion extracellular to periplasm
   Diphosphate [extracellular space] ⇌ Diphosphate [periplasm]

231. L-proline diffusion extracellular to periplasm
   L-proline [extracellular space] ⇌ L-proline [periplasm]

232. Transport of Proline via Pat4, periplasmatic
   L-proline [periplasm] ⇌ L-proline [cytosol]

233. L proline transport in via proton symport, periplasmatic
   H+ [periplasm] + L-proline [periplasm] → H+ [cytosol] + L-proline [cytosol]

234. Na+/Proline-L Symporter, periplasmatic
   Sodium [periplasm] + L-proline [periplasm] → Sodium [cytosol] + L-proline [cytosol]

235. Putrescine diffusion extracellular to periplasm
   Putrescine [extracellular space] ⇌ Putrescine [periplasm]

236. Putrescine-ABC transport, periplasmatic, EC 3.6.3.31
   ATP [cytosol] + H2O [cytosol] + Putrescine [periplasm] → ADP [cytosol] + H+ [cytosol] + phosphate [cytosol] + Putrescine [cytosol]

237. putrescine transport in via proton symport, periplasmatic
   H+ [periplasm] + Putrescine [periplasm] → H+ [cytosol] + Putrescine [cytosol]

238. R406 diffusion extracellular to periplasm
   R406 [extracellular space] ⇌ R406 [periplasm]

239. R788 (Fostamatinib) diffusion extracellular to periplasm
   R788 (Fostamatinib) [extracellular space] ⇌ R788 (Fostamatinib) [periplasm]

240. Salicin diffusion extracellular to periplasm
   Salicin [extracellular space] ⇌ Salicin [periplasm]

241. salicin transport via PEP:Pyr PTS, periplasmatic
   Phosphoenolpyruvate [cytosol] + Salicin [periplasm] → Pyruvate [cytosol] + Salicin 6-phosphate [cytosol]

242. D-glucitol diffusion extracellular to periplasm
   D-glucitol [extracellular space] ⇌ D-glucitol [periplasm]

243. D sorbitol transport via PEPPyr PTS, periplasmatic
   Phosphoenolpyruvate [cytosol] + D-glucitol [periplasm] → Pyruvate [cytosol] + D-Sorbitol 6-phosphate [cytosol]

244. L-serine diffusion extracellular to periplasm
   L-serine [extracellular space] ⇌ L-serine [periplasm]

245. L-serine reversible transport via proton symport, periplasmatic
   H+ [periplasm] + L-serine [periplasm] ⇌ H+ [cytosol] + L-serine [cytosol]

246. Siroheme diffusion extracellular to periplasm
   Siroheme [extracellular space] ⇌ Siroheme [periplasm]

247. Siroheme transport via ABC system, periplasmatic
   ATP [cytosol] + H2O [cytosol] + Siroheme [periplasm] → ADP [cytosol] + H+ [cytosol] + phosphate [cytosol] + Siroheme [cytosol]

248. sulfate diffusion extracellular to periplasm
   sulfate [extracellular space] ⇌ sulfate [periplasm]

249. sulfate transport in via proton symport, periplasmatic
   H+ [periplasm] + sulfate [periplasm] ⇌ H+ [cytosol] + sulfate [cytosol]

250. sulfate transport via ABC system, periplasmatic, EC 3.6.3.25
   ATP [cytosol] + H2O [cytosol] + sulfate [periplasm] → ADP [cytosol] + H+ [cytosol] + phosphate [cytosol] + sulfate [cytosol]

251. Spermidine diffusion extracellular to periplasm
   Spermidine [extracellular space] ⇌ Spermidine [periplasm]

252. spermidine transport via ABC system, periplasmatic, EC 3.6.3.31
   ATP [cytosol] + H2O [cytosol] + Spermidine [periplasm] → ADP [cytosol] + H+ [cytosol] + phosphate [cytosol] + Spermidine [cytosol]

253. o-Succinylbenzoate diffusion extracellular to periplasm
   o-Succinylbenzoate [extracellular space] ⇌ o-Succinylbenzoate [periplasm]

254. Transport of O-Succinylbenzoate, hypothetical reaction, periplasmatic
   o-Succinylbenzoate [periplasm] ⇌ o-Succinylbenzoate [cytosol]

255. Sucrose diffusion extracellular to periplasm
   Sucrose [extracellular space] ⇌ Sucrose [periplasm]

256. sucrose transport via PEP:Pyr PTS, periplasmatic
   Phosphoenolpyruvate [cytosol] + Sucrose [periplasm] → Pyruvate [cytosol] + Sucrose 6-phosphate [cytosol]

257. sulfoacetate diffusion extracellular to periplasm
   sulfoacetate [extracellular space] ⇌ sulfoacetate [periplasm]

258. sulfoacetate transport via ABC system, periplasmatic
   ATP [cytosol] + H2O [cytosol] + sulfoacetate [periplasm] → ADP [cytosol] + H+ [cytosol] + phosphate [cytosol] + sulfoacetate [cytosol]

259. Taurine diffusion extracellular to periplasm
   Taurine [extracellular space] ⇌ Taurine [periplasm]

260. taurine transport via ABC system, periplasmatic, EC 3.6.3.36
   ATP [cytosol] + H2O [cytosol] + Taurine [periplasm] → ADP [cytosol] + H+ [cytosol] + phosphate [cytosol] + Taurine [cytosol]

261. Taurocholate diffusion extracellular to periplasm
   taurocholate [extracellular space] ⇌ taurocholate [periplasm]

262. taurochenodeoxycholate diffusion extracellular to periplasm
   taurochenodeoxycholate [extracellular space] ⇌ taurochenodeoxycholate [periplasm]

263. Taurodeoxycholic acid diffusion extracellular to periplasm
   Taurodeoxycholic acid [extracellular space] ⇌ Taurodeoxycholic acid [periplasm]

264. Thiamin diffusion extracellular to periplasm
   Thiamin [extracellular space] ⇌ Thiamin [periplasm]

265. thiamine transport via ABC system, periplasmatic
   ATP [cytosol] + H2O [cytosol] + Thiamin [periplasm] → ADP [cytosol] + H+ [cytosol] + phosphate [cytosol] + Thiamin [cytosol]

266. Thiamine Transport in via Proton Antiport, periplasmatic
   H+ [cytosol] + Thiamin [periplasm] ⇌ H+ [periplasm] + Thiamin [cytosol]

267. Trehalose diffusion extracellular to periplasm
   Trehalose [extracellular space] ⇌ Trehalose [periplasm]

268. trehalose transport via PEP:Pyr PTS, periplasmatic, EC 2.7.1.69
   Phosphoenolpyruvate [cytosol] + Trehalose [periplasm] → Pyruvate [cytosol] + alpha,alpha-Trehalose 6-phosphate [cytosol]

269. thiosulfate(2-) diffusion extracellular to periplasm
   thiosulfate(2-) [extracellular space] ⇌ thiosulfate(2-) [periplasm]

270. thiosulfate transport via ABC system, periplasmatic, EC 3.6.3.25
   ATP [cytosol] + H2O [cytosol] + thiosulfate(2-) [periplasm] → ADP [cytosol] + H+ [cytosol] + phosphate [cytosol] + thiosulfate(2-) [cytosol]

271. tetradecanoate (n-C14:0) diffusion extracellular to periplasm
   tetradecanoate (n-C14:0) [extracellular space] ⇌ tetradecanoate (n-C14:0) [periplasm]

272. Tetradecanoate transport via proton symport, periplasmatic
   H+ [periplasm] + tetradecanoate (n-C14:0) [periplasm] → H+ [cytosol] + tetradecanoate (n-C14:0) [cytosol]

273. uracil diffusion extracellular to periplasm
   uracil [extracellular space] ⇌ uracil [periplasm]

274. uracil transport in via proton symport reversible, periplasmatic
   H+ [periplasm] + uracil [periplasm] ⇌ H+ [cytosol] + uracil [cytosol]

275. L-valine diffusion extracellular to periplasm
   L-valine [extracellular space] ⇌ L-valine [periplasm]

276. L-valine reversible transport via proton symport, periplasmatic
   H+ [periplasm] + L-valine [periplasm] ⇌ H+ [cytosol] + L-valine [cytosol]

277. L-Valine Transport in via Sodium Symport, periplasmatic
   Sodium [periplasm] + L-valine [periplasm] → Sodium [cytosol] + L-valine [cytosol]

Subsystem: Transport, periplasmatic